A KEGG organism pathway
Organism: Alteromonas mediterranea DE1 (Prokaryotes > Bacteria > other Gammaproteobacteria > Alteromonas)
The steps and any description are KEGG's general ones. This genome's genes are matched to them by orthology.

[Genes]
* amad1_14915: 5-formyltetrahydrofolate cyclo-ligase [K01934; EC 6.3.3.2]
* amad1_02980: dihydrofolate reductase type I, trimethoprim resistance [K00287; EC 1.5.1.3]
* glyA (amad1_13365): serine hydroxymethyltransferase [K00600; EC 2.1.2.1]
* amad1_03090: thymidylate synthase [K00560; EC 2.1.1.45]
* amad1_05420: B12-dependent methionine synthase [K00548; EC 2.1.1.13]

The pathway described above: Folate transport and metabolism - Alteromonas mediterranea DE1
KEGG pathway amaa04981
Class: Organismal Systems > Digestive system
